KBase model GCF_000009065.1: Tyrosine metabolism
Organism: Yersinia pestis CO92
10 reactions and 9 genes.
The model file names no subsystems; reactions are grouped by the subsystem or pathway that their identifiers have in BiGG, VMH, KEGG or MetaCyc, so a group may be only a fragment of its pathway.

1. rxn01203 (rxn01203_c0), EC 4.1.2.-
   2,4-Dihydroxyhept-2-enedioate -> Pyruvate + 4-Oxobutanoate  (cytosol)
   Genes: hpaI

2. 3-Hydroxyphenylacetate,NADH:oxygen oxidoreductase (3-hydroxylating) (rxn02363_c0), EC 1.14.13.3, 1.14.14.9
   NADH + O2 + H+ + 3-Hydroxyphenylacetate -> H2O + NAD + Homoprotocatechuate  (cytosol)
   Genes: hpaB

3. 3,4-Dihydroxyphenylacetate:oxygen 2,3-oxidoreductase (decyclizing) (rxn02366_c0), EC 1.13.11.15
   O2 + Homoprotocatechuate -> H+ + 5-Carboxymethyl-2-hydroxymuconic semialdehyde  (cytosol)
   Genes: hpaD

4. 5-carboxymethyl-2-hydroxymuconic-semialdehyde:NAD+ oxidoreductase (rxn03055_c0), EC 1.1.1.312, 1.2.1.45, 1.2.1.60
   H2O + NAD + 5-Carboxymethyl-2-hydroxymuconic semialdehyde -> NADH + 2 H+ + 5-Carboxymethyl-2-hydroxymuconate  (cytosol)
   Genes: YPO_RS09800

5. 5-Carboxymethyl-2-hydroxymuconate delta2,delta4-2-oxo,delta3-isomerase (rxn03040_c0), EC 5.3.3.10
   5-Carboxymethyl-2-hydroxymuconate <-> 5-Carboxy-2-oxohept-3-enedioate  (cytosol)
   Genes: YPO_RS09810

6. 5-Oxopent-3-ene-1,2,5-tricarboxylate carboxy-lyase (rxn03041_c0), EC 4.1.1.68
   H+ + 5-Carboxy-2-oxohept-3-enedioate -> CO2 + 2-Hydroxyhepta-2,4-dienedioate  (cytosol)
   Genes: YPO_RS09795 and YPO_RS09790

7. rxn02885 (rxn02885_c0), EC 5.3.2.M1, 5.3.3.-
   2-Hydroxyhepta-2,4-dienedioate -> 2-Oxohept-3-enedioate  (cytosol)
   Genes: YPO_RS09795 and YPO_RS09790

8. L-tyrosine carboxy-lyase (tyramine-forming) (rxn00529_c0), EC 4.1.1.25, 4.1.1.28
   H+ + L-Tyrosine -> CO2 + Tyramine  (cytosol)
   Genes: YPO_RS06975

9. rxn02883 (rxn02883_c0), EC 4.2.1.-
   2,4-Dihydroxyhept-2-enedioate -> H2O + 2-Oxohept-3-enedioate  (cytosol)
   Genes: hpaH

10. 4-hydroxyphenylacetate,NADH:oxygen oxidoreductase (3-hydroxylating) (rxn01945_c0), EC 1.14.13.3, 1.14.14.9
   NADH + O2 + H+ + 4-Hydroxyphenylacetate -> H2O + NAD + Homoprotocatechuate  (cytosol)
   Genes: hpaB

Genes: YPO_RS09795, YPO_RS09790, hpaI, YPO_RS09810, hpaD, YPO_RS09800, hpaB, YPO_RS06975, hpaH